Isoquinoline alkaloid biosynthesis in Prevotella dentalis (strain ATCC 49559 / DSM 3688 / JCM 13448 / NCTC 12043 / ES 2772)
Subsystem of Path2Models BMID000000142239, a genome-scale metabolic model of Prevotella dentalis (strain ATCC 49559 / DSM 3688 / JCM 13448 / NCTC 12043 / ES 2772). It holds 2 reactions and 3 genes.
The model assigns no subsystems; reactions are grouped by the KEGG pathway of their KEGG reaction, so a group may be only a fragment of its pathway. Arrows are two-way because the pipeline did not curate directions.

1. L-tyrosine:2-oxoglutarate aminotransferase (MNXR32524_i), EC 2.6.1.1, 2.6.1.5, 2.6.1.57, 2.6.1.9
   2-oxoglutarate + L-tyrosine zwitterion <=> 3-(4-hydroxyphenyl)pyruvate + L-glutamate  (intracellular)
   Genes: Prede_0298 or Prede_0536 or Prede_0674
   KEGG R00734

2. L-Tyrosine:oxygen oxidoreductase (deaminating) (MNXR14134_i), EC 1.4.3.2
   H(+) + H2O + dioxygen + L-tyrosine zwitterion <=> H(+) + NH4(+) + 3-(4-hydroxyphenyl)pyruvate + hydrogen peroxide  (intracellular)
   Genes: Prede_0298 or Prede_0536 or Prede_0674
   KEGG R00729

Genes: Prede_0298, Prede_0536, Prede_0674